Biotin metabolism in an organism or community that the file does not name
Subsystem of iCTH669 (jonathanrsr/ChE-411-Project), a genome-scale metabolic model of an organism or community that the file does not name. It holds 10 reactions and 6 genes.
The model file names no subsystems; reactions are grouped by the subsystem or pathway that their identifiers have in BiGG, VMH, KEGG or MetaCyc, so a group may be only a fragment of its pathway.

reaction | equation | compartment | EC | gene rule | PMID
Biotin acetyl CoA carboxylase ligase | ATP_c + biotin + H plus c => Biotinyl 5 AMP c + PPi_c | cytosol | 6.2.1.11, 6.3.4.9, 6.3.4.10, 6.3.4.11, 6.3.4.15 | GenBank_biotin/acetyl__CoA__carboxylase_ligase_Clo1313_0172 | -
s-adenosyl-l-methionine+malonyl-[ACP] o-methyltransferase | S Adenosyl L methionine c + Malonyl acyl carrierprotein c <=> S Adenosyl homocysteine c + Malonyl-[acp] methyl ester | cytosol | 2.1.1.197 | GenBank_biotin_biosynthesis_protein_BioC_Clo1313_2208 | -
malonyl-ACP-methyl-ester:malonyl-ACP c-acetyltransferase | Malonyl-[acp] methyl ester + Malonyl acyl carrierprotein c => CO2_c + 3-Ketoglutaryl-[acp] methyl ester + acyl carrier protein (ACP) | cytosol | 2.3.1.179 | GenBank_3__oxoacyl__acyl__carrier__protein_synthase_2_Clo1313_1285 | -
3-hydroxyglutaryl-acp-methyl-ester:NADP+ oxidoreductase | 3-Ketoglutaryl-[acp] methyl ester + NADPH_c + H plus c <=> NADP_c + 3-hydroxyglutaryl-[acp] methyl ester | cytosol | 1.1.1.100 | GenBank_3__oxoacyl__acyl__carrier__protein_reductase_Clo1313_1283 | -
3-hydroxyglutaryl-acp methyl-ester hydro-lyase | 3-hydroxyglutaryl-[acp] methyl ester <=> H2O_c + Enoylglutaryl-[acp] methyl ester | cytosol | 1.1.1.100 | GenBank_3__oxoacyl__acyl__carrier__protein_reductase_Clo1313_1283 | -
glutaryl-acp-methyl-ester:NADP+ oxidoreductase | Enoylglutaryl-[acp] methyl ester + NADPH_c + 2 H plus c <=> NADP_c + Glutaryl-[acp] methyl ester | cytosol | 1.3.1.10 | GenBank_short__chain_dehydrogenase/reductase_SDR_Clo1313_0720 | -
glutaryl-[acp]-methyl-ester:malonyl-[acyl-carrier protein] C-acyltransferase (decarboxylating) | Glutaryl-[acp] methyl ester + Malonyl acyl carrierprotein c => CO2_c + 3-Ketopimeloyl-[acp] methyl ester + acyl carrier protein (ACP) | cytosol | 2.3.1.179 | GenBank_3__oxoacyl__acyl__carrier__protein_synthase_2_Clo1313_1285 | -
3-hydroxypimeloyl-[acp]-methyl-ester:NADP+ oxidoreductase | 3-Ketopimeloyl-[acp] methyl ester + NADPH_c + H plus c <=> 3-Hydroxypimeloyl-[acp] methyl ester + NADP_c | cytosol | 1.1.1.100 | GenBank_3__oxoacyl__acyl__carrier__protein_reductase_Clo1313_1283 | -
3-hydroxypimeloyl-[acp]-methyl-ester hydro-lyase | 3-Hydroxypimeloyl-[acp] methyl ester <=> Enoylpimeloyl-[acp] methyl ester + H2O_c | cytosol | 4.2.1.59 | GenBank_beta__hydroxyacyl__acyl__carrier__protein_dehydratase_FabZ_Clo1313_0213 | -
pimelyl-[acyl-carrier protein]-methyl-ester:NADP+ oxidoreductase | Enoylpimeloyl-[acp] methyl ester + NADPH_c + 2 H plus c <=> Pimeloyl-[acyl-carrier protein] methyl ester + NADP_c | cytosol | 1.3.1.10 | GenBank_short__chain_dehydrogenase/reductase_SDR_Clo1313_0720 | -